# Monobactam biosynthesis - Yersinia ruckeri Big Creek 74 (serotype O2)
KEGG pathway yrb00261
Organism: Yersinia ruckeri Big Creek 74 (serotype O2) (Prokaryotes > Bacteria > Enterobacteria > Yersinia)
Projected from a reference pathway through KEGG orthologs, so not all of it need apply to this organism.
Class: Metabolism > Biosynthesis of other secondary metabolites

Monobactams are beta-lactam antibiotics containing a monocyclic beta-lactam nucleus, which is structurally different from penicillin and cephalosporin core structures with another fused ring. This diagram shows biosynthesis of nocardicin A, a naturally occurring monobactam, via the pentapeptide formed by condensation of L-4-hydroxyphenylglycine (L-pHPG), L-arginine and L-serine. Other naturally occurring monobactams are also shown but the biosynthetic pathway is not yet fully characterized. Sulfazecin and other 3-aminomonobactamic acid derivatives are derived from serine or threonine, and tabtoxinine-beta-lactam is a phytotoxin. Aztreonam, a synthetic monobactam originally isolated as SQ 26,180 from Chromobacterium violaceum, is the first clinically used monobactam.

Reactions
- L-4-Hydroxyphenylglycine + L-Arginine + L-Serine => Nocardicin G. 5 ATP + 3 L-4-Hydroxyphenylglycine + L-Arginine + L-Serine + H2O <=> 5 AMP + 5 Diphosphate + Nocardicin G + L-4-Hydroxyphenylglycyl-L-arginine (R10880). Catalysed by MbtH protein: UGYR_07470.
- L-Aspartate => 4-Phospho-L-aspartate. ATP + L-Aspartate <=> ADP + 4-Phospho-L-aspartate (R00480, EC 2.7.2.4). Catalysed by aspartate kinase: UGYR_08505; bifunctional aspartokinase / homoserine dehydrogenase 1: thrA (UGYR_12845); bifunctional aspartokinase / homoserine dehydrogenase 2: metL (UGYR_09670).
- Sulfate => Adenylyl sulfate. ATP + Sulfate <=> Diphosphate + Adenylyl sulfate (R00529, EC 2.7.7.4). Catalysed by sulfate adenylyltransferase subunit 1: cysN (UGYR_13535); sulfate adenylyltransferase subunit 2: UGYR_13530.
- Pyruvate + L-Aspartate 4-semialdehyde => (2S,4S)-4-Hydroxy-2,3,4,5-tetrahydrodipicolinate. L-Aspartate 4-semialdehyde + Pyruvate <=> (2S,4S)-4-Hydroxy-2,3,4,5-tetrahydrodipicolinate + H2O (R10147, EC 4.3.3.7). Catalysed by 4-hydroxy-tetrahydrodipicolinate synthase: UGYR_05530.
- (2S,4S)-4-Hydroxy-2,3,4,5-tetrahydrodipicolinate => 2,3,4,5-Tetrahydrodipicolinate. 2,3,4,5-Tetrahydrodipicolinate + NAD+ + H2O <=> (2S,4S)-4-Hydroxy-2,3,4,5-tetrahydrodipicolinate + NADH + H+ (R04198, EC 1.17.1.8). Catalysed by 4-hydroxy-tetrahydrodipicolinate reductase: UGYR_12940.
- (2S,4S)-4-Hydroxy-2,3,4,5-tetrahydrodipicolinate => 2,3,4,5-Tetrahydrodipicolinate. 2,3,4,5-Tetrahydrodipicolinate + NADP+ + H2O <=> (2S,4S)-4-Hydroxy-2,3,4,5-tetrahydrodipicolinate + NADPH + H+ (R04199, EC 1.17.1.8). Catalysed by 4-hydroxy-tetrahydrodipicolinate reductase: UGYR_12940.

Other genes on the map
- UGYR_10860: aspartate-semialdehyde dehydrogenase [K00133; EC 1.2.1.11]
